One subsystem of AGORA2 Escherichia coli DEC6B, a genome-scale metabolic model of Escherichia coli DEC6B, version 2.01: 31 reactions and 34 genes.

reaction | equation | compartment | EC | gene rule | PMID
acyl-CoA dehydrogenase (Isobutiryl-CoA) | 2 isobutyryl-CoA(4-) + O2 => 2 2-Methylprop-2-enoyl-CoA + 2 H2O | cytosol | 1.3.8.1 | ECDEC6B_RS22065 | -
(2S)-alpha-Leucine 2,3-aminomutase | L-leucine <=> (3R)-beta-Leucine | cytosol | - | ECDEC6B_RS10140 | -
dihydroxy-acid dehydratase (2,3-dihydroxy-3-methylbutanoate) | (R)-2,3-Dihydroxy-3-methylbutanoate => 3-methyl-2-oxobutanoate + H2O | cytosol | 4.2.1.9 | 868161.3.4710.peg or 868161.3.4711.peg | -
3-methyl-2-oxobutanoate synthase | 3-Carboxy-3-hydroxy-4-methylpentanoate + CoA + H+ <=> 3-methyl-2-oxobutanoate + Acetyl-CoA + H2O | cytosol | 2.3.3.13, 4.1.3.12 | 868161.3.143.peg | -
Valine Transaminase | 2-Oxoglutarate + L-valine <=> 3-methyl-2-oxobutanoate + L-glutamate | cytosol | 2.6.1.42, 2.6.1.6 | 868161.3.4709_18.peg | -
Valine-pyruvate aminotransferase, reversible | Pyruvate + L-valine <=> 3-methyl-2-oxobutanoate + L-alanine | cytosol | 2.6.1.66 | 868161.3.4471.peg | -
Isoleucine Transaminase | 2-Oxoglutarate + L-isoleucine <=> 3-methyl-2-oxopentanoate + L-glutamate | cytosol | 2.6.1.42 | 868161.3.4709_18.peg | -
2-oxoisovalerate dehydrogenase (acylating; 3-methyl-2-oxopentanoate) | 3-methyl-2-oxopentanoate + CoA + NAD+ => 2-methylbutanoyl-CoA(4-) + CO2 + NADH | cytosol | 1.2.1.25 | - | -
(S)-2-methylbutanoyl-CoA:oxygen 2,3-oxidoreductase | 2 2-methylbutanoyl-CoA(4-) + O2 => 2 2-methylcrotonoyl-CoA(4-) + 2 H2O | cytosol | 1.3.8.1 | ECDEC6B_RS22065 | -
Leucine Transaminase | 2-Oxoglutarate + L-leucine <=> 4-methyl-2-oxopentanoate + L-glutamate | cytosol | 2.6.1.42, 2.6.1.6, 2.6.1.67 | 868161.3.4709_18.peg | -
2-oxoisovalerate dehydrogenase (acylating; 4-methyl-2-oxopentaoate) | 4-methyl-2-oxopentanoate + CoA + NAD+ <=> CO2 + Isovaleryl-CoA + NADH | cytosol | 1.2.1.25 | - | -
3 hydroxyisobutyrate dehydrogenase | 3-hydroxy-2-methylpropanoate + NAD+ => 2-methyl-3-oxopropanoate + H+ + NADH | cytosol | 1.1.1.31 | ECDEC6B_RS02820 | -
(2R,3S)-3-methylmalate:NAD+ oxidoreductase | D-erythro-3-Methylmalate + NAD+ => 2-Oxobutanoate + CO2 + NADH | cytosol | - | 868161.3.142.peg | -
(S)-2-Aceto-2-hydroxybutanoate pyruvate-lyase (carboxylating) | 2-Oxobutanoate + Hydroxy ethyl Thiamin diphosphate <=> (S)-2-Aceto-2-hydroxybutanoate + Thiamine diphosphate | cytosol | 2.2.1.6 | 868161.3.146_6.peg or 868161.3.147_7.peg or 868161.3.4613_7.peg or 868161.3.4614_6.peg or 868161.3.4707_6.peg or 868161.3.4708_7.peg | -
(S)-2-Aceto-2-hydroxybutanoate isomerase | (S)-2-Aceto-2-hydroxybutanoate <=> (R)-3-Hydroxy-3-methyl-2-oxopentanoate | cytosol | 1.1.1.86, 5.4.99.3 | (ECDEC6B_RS03155 or WP_000024939.1) or (ECDEC6B_RS03155 or WP_000024939.1) | -
(R)-2,3-Dihydroxy-3-methylpentanoate:NADP+ oxidoreductase | (R)-2,3-Dihydroxy-3-methylpentanoate + NADP+ <=> (R)-3-Hydroxy-3-methyl-2-oxopentanoate + H+ + NADPH | cytosol | 1.1.1.86 | (WP_000024939.1 or ECDEC6B_RS03155) or (ECDEC6B_RS03155 or WP_000024939.1) | -
ketol-acid reductoisomerase (2-Acetolactate) | (S)-2-Aceto-2-hydroxybutanoate + H+ + NADPH <=> (R)-2,3-Dihydroxy-3-methylpentanoate + NADP+ | cytosol | 1.1.1.86 | 868161.3.4714.peg | -
Dihydroxy-acid dehydratase (2,3-dihydroxy-3-methylpentanoate) | (R)-2,3-Dihydroxy-3-methylpentanoate => 3-methyl-2-oxopentanoate + H2O | cytosol | 4.2.1.9 | 868161.3.4710.peg or 868161.3.4711.peg | -
pyruvatethiamin diphosphate acetaldehydetransferase | H+ + Pyruvate + Thiamine diphosphate => CO2 + Hydroxy ethyl Thiamin diphosphate | cytosol | 2.2.1.6 | ((WP_001300383.1 or ECDEC6B_RS22770 or ECDEC6B_RS0126570 or ECDEC6B_RS03175) and (ECDEC6B_RS22775 or ECDEC6B_RS03630 or ECDEC6B_RS03180)) or (ECDEC6B_RS22610 or WP_000003820.1) | -
2-Acetolactate pyruvate-lyase (carboxylating) | (S)-2-Acetolactate + Thiamine diphosphate <=> Hydroxy ethyl Thiamin diphosphate + Pyruvate | cytosol | 2.2.1.6 | 868161.3.146_6.peg or 868161.3.147_7.peg or 868161.3.4613_7.peg or 868161.3.4614_6.peg or 868161.3.4707_6.peg or 868161.3.4708_7.peg | -
Lipoamide synthase | S-Acetyldihydrolipoamide + Thiamine diphosphate => Hydroxy ethyl Thiamin diphosphate + lipoamide | cytosol | 1.2.4.1 | WP_000003820.1 or ECDEC6B_RS22610 | -
3-isopropylmalate dehydrogenase (EC 1.1.1.85) | 3-Carboxy-2-hydroxy-4-methylpentanoate + NAD+ <=> 3-Carboxy-4-methyl-2-oxopentanoate + H+ + NADH | cytosol | 1.1.1.85 | 868161.3.142.peg | -
2-Oxo-4-methyl-3-carboxypentanoate decarboxylation | 3-Carboxy-4-methyl-2-oxopentanoate + H+ => 4-methyl-2-oxopentanoate + CO2 | cytosol | 1.1.1.85 | - | -
3-isopropylmalate dehydratase | 3-Carboxy-2-hydroxy-4-methylpentanoate <=> 2-Isopropylmaleate + H2O | cytosol | 4.2.1.33 | 868161.3.140_16.peg or 868161.3.141_15.peg | -
2-isopropylmalate hydratase | 2-Isopropylmaleate + H2O <=> 3-Carboxy-3-hydroxy-4-methylpentanoate | cytosol | 4.2.1.33 | 868161.3.140_16.peg or 868161.3.141_15.peg | -
ketol-acid reductoisomerase (2,3-dihydroxy-3-methylbutanoate) | (R)-2,3-Dihydroxy-3-methylbutanoate + NADP+ <=> (S)-2-Acetolactate + H+ + NADPH | cytosol | 1.1.1.86 | 868161.3.4714.peg | -
(S)-2-Acetolactate isomerase | (S)-2-Acetolactate <=> 2-Oxo-3-hydroxyisovalerate | cytosol | 5.4.99.3, 1.1.1.86 | 868161.3.4714.peg | -
ketol-acid reductoisomerase (2,3-dihydroxy-3-methylbutanoate) | (R)-2,3-Dihydroxy-3-methylbutanoate + NADP+ <=> 2-Oxo-3-hydroxyisovalerate + H+ + NADPH | cytosol | 1.1.1.86 | 868161.3.4714.peg | -
2-Methylacetyl-CoA thiolase | 2-methylacetoacetyl-CoA(4-) + CoA => Acetyl-CoA + Propanoyl-CoA | cytosol | 2.3.1.16 | ECDEC6B_RS02825 or ECDEC6B_RS10340 or WP_000438725.1 | -
Methylmalonyl Coenzyme A Decarboxylase | H+ + (S)-methylmalonyl-CoA(5-) => CO2 + Propanoyl-CoA | cytosol | 4.1.1.9 | WP_000122080.1 or ECDEC6B_RS07065 | -
(2R,3S)-2-methylmalyl-CoA hydro-lyase (2-methylfumaryl-CoA-forming) | L-erythro-3-Methylmalyl-CoA <=> H2O + H+ + Mesaconyl-CoA | cytosol | - | ECDEC6B_RS02820 | -

Genes: WP_000024939.1, ECDEC6B_RS03155, 868161.3.143.peg, 868161.3.146_6.peg, 868161.3.147_7.peg, 868161.3.4613_7.peg, 868161.3.4614_6.peg, 868161.3.4707_6.peg, 868161.3.4708_7.peg, WP_001300383.1, ECDEC6B_RS22770, ECDEC6B_RS0126570, ECDEC6B_RS03175, ECDEC6B_RS22775, ECDEC6B_RS03630, ECDEC6B_RS03180, ECDEC6B_RS22610, WP_000003820.1, ECDEC6B_RS22065, 868161.3.4714.peg, ECDEC6B_RS10140, 868161.3.4710.peg, 868161.3.4711.peg, ECDEC6B_RS02820, 868161.3.4709_18.peg, 868161.3.142.peg, 868161.3.140_16.peg, 868161.3.141_15.peg, ECDEC6B_RS02825, ECDEC6B_RS10340, WP_000438725.1, WP_000122080.1, ECDEC6B_RS07065, 868161.3.4471.peg

Subsystem: Valine, leucine, and isoleucine metabolism